Cardiolipin Biosynthesis CL(18:1(9Z)/22:6(4Z,7Z,10Z,13Z,16Z,19Z)/22:5(7Z,10Z,13Z,16Z,19Z)/22:6(4Z,7Z,10Z,13Z,16Z,19Z)) (SMP0029255, PW030132)

Organism: Homo sapiens
Category: Metabolic

Steps
1. NADH + Dihydroxyacetone phosphate + Hydrogen Ion => NAD + Glycerol 3-phosphate; catalysed by Glycerol-3-phosphate dehydrogenase [NAD(+)], cytoplasmic (GPD1)
2. Oleoyl-CoA + Glycerol 3-phosphate => Coenzyme A + LPA(18:1(9Z)/0:0); catalysed by Glycerol-3-phosphate acyltransferase 1, mitochondrial (GPAM)
3. Docosahexaenoyl-CoA + LPA(18:1(9Z)/0:0) => Coenzyme A + PA(18:1(9Z)/22:6(4Z,7Z,10Z,13Z,16Z,19Z)); catalysed by 1-acyl-sn-glycerol-3-phosphate acyltransferase epsilon (AGPAT5)
4. Cytidine triphosphate + PA(18:1(9Z)/22:6(4Z,7Z,10Z,13Z,16Z,19Z)) => CDP-DG(18:1(9Z)/22:6(4Z,7Z,10Z,13Z,16Z,19Z)) + Pyrophosphate; catalysed by Phosphatidate cytidylyltransferase 2 (CDS2); EC 2.7.7.41
5. CDP-DG(18:1(9Z)/22:6(4Z,7Z,10Z,13Z,16Z,19Z)) + Glycerol 3-phosphate => Cytidine monophosphate + PGP(18:1(9Z)/22:6(4Z,7Z,10Z,13Z,16Z,19Z)); catalysed by CDP-diacylglycerol--glycerol-3-phosphate 3-phosphatidyltransferase, mitochondrial (PGS1); EC 2.7.8.5
6. Water + PGP(18:1(9Z)/22:6(4Z,7Z,10Z,13Z,16Z,19Z)) => PG(18:1(9Z)/22:6(4Z,7Z,10Z,13Z,16Z,19Z)) + Phosphate; catalysed by Phosphatidylglycerophosphatase and protein-tyrosine phosphatase 1 (PTPMT1)
7. PG(18:1(9Z)/22:6(4Z,7Z,10Z,13Z,16Z,19Z)) + CDP-DG(22:5(7Z,10Z,13Z,16Z,19Z)/22:6(4Z,7Z,10Z,13Z,16Z,19Z)) => Cytidine monophosphate + CL(18:1(9Z)/22:6(4Z,7Z,10Z,13Z,16Z,19Z)/22:5(7Z,10Z,13Z,16Z,19Z)/22:6(4Z,7Z,10Z,13Z,16Z,19Z)); catalysed by Cardiolipin synthase (CRLS1)

Linked pathways
Glycolysis via Dihydroxyacetone phosphate

Proteins
Phosphatidate cytidylyltransferase 2 (CDS2, O95674); Cardiolipin synthase (CRLS1, Q9UJA2); CDP-diacylglycerol--glycerol-3-phosphate 3-phosphatidyltransferase, mitochondrial (PGS1, Q32NB8); Glycerol-3-phosphate acyltransferase 1, mitochondrial (GPAM, Q9HCL2); Glycerol-3-phosphate dehydrogenase [NAD(+)], cytoplasmic (GPD1, P21695); Phosphatidylglycerophosphatase and protein-tyrosine phosphatase 1 (PTPMT1, Q8WUK0); 1-acyl-sn-glycerol-3-phosphate acyltransferase epsilon (AGPAT5, Q9NUQ2)

Metabolites
CDP-DG(18:1(9Z)/22:6(4Z,7Z,10Z,13Z,16Z,19Z)); CDP-DG(22:5(7Z,10Z,13Z,16Z,19Z)/22:6(4Z,7Z,10Z,13Z,16Z,19Z)); CL(18:1(9Z)/22:6(4Z,7Z,10Z,13Z,16Z,19Z)/22:5(7Z,10Z,13Z,16Z,19Z)/22:6(4Z,7Z,10Z,13Z,16Z,19Z)); Coenzyme A; Cytidine monophosphate; Cytidine triphosphate; Dihydroxyacetone phosphate; Docosahexaenoyl-CoA; Glycerol 3-phosphate; Hydrogen Ion; LPA(18:1(9Z)/0:0); NAD; NADH; Oleoyl-CoA; PA(18:1(9Z)/22:6(4Z,7Z,10Z,13Z,16Z,19Z)); PG(18:1(9Z)/22:6(4Z,7Z,10Z,13Z,16Z,19Z)); PGP(18:1(9Z)/22:6(4Z,7Z,10Z,13Z,16Z,19Z)); Phosphate; Pyrophosphate; Water

Description
Cardiolipin (CL) is an important component of the inner mitochondrial membrane where it constitutes about 20% of the total lipid composition. It is essential for the optimal function of numerous enzymes that are involved in mitochondrial energy metabolism. (Wikipedia) Cardiolipin biosynthesis occurs mainly in the mitochondria, but there also exists an alternative synthesis route for CDP-diacylglycerol that takes place in the endoplasmic reticulum. This second route may supplement this pathway. All membrane-localized enzymes are coloured dark green in the image. First, dihydroxyacetone phosphate (or glycerone phosphate) from glycolysis is used by the cytosolic enzyme glycerol-3-phosphate dehydrogenase [NAD(+)] to synthesize sn-glycerol 3-phosphate. Second, the mitochondrial outer membrane enzyme glycerol-3-phosphate acyltransferase esterifies an acyl-group to the sn-1 position of sn-glycerol 3-phosphate to form 1-acyl-sn-glycerol 3-phosphate (lysophosphatidic acid or LPA). Third, the enzyme 1-acyl-sn-glycerol-3-phosphate acyltransferase converts LPA into phosphatidic acid (PA or 1,2-diacyl-sn-glycerol 3-phosphate) by esterifying an acyl-group to the sn-2 position of the glycerol backbone. PA is then transferred to the inner mitochondrial membrane to continue cardiolipin synthesis. Fourth, magnesium-dependent phosphatidate cytidylyltransferase catalyzes the conversion of PA into CDP-diacylglycerol. Fifth, CDP-diacylglycerol--glycerol-3-phosphate 3-phosphatidyltransferase synthesizes phosphatidylglycerophosphate (PGP). Sixth, phosphatidylglycerophosphatase and protein-tyrosine phosphatase dephosphorylates PGP to form phosphatidylglycerol (PG). Last, cardiolipin synthase catalyzes the synthesis of cardiolipin by transferring a phosphatidyl group from a second CDP-diacylglycerol to PG. It requires a divalent metal cation cofactor.

References
PMID 16678169, PMID 21173190, PMID 22409430, PMID 18238778, PMID 16460752, PMID 24549054, PMID 7772607, PMID 14702039, PMID 17974005